Reactions with no subsystem in an organism or community that the file does not name (part 1 of 2)
Subsystem of TRUNC_050 (petemeng/metagenomics-best-practices), a genome-scale metabolic model of an organism or community that the file does not name. It holds 301 reactions and 24 genes.

1. ABC-type manganese permease complex, EC 3.6.3.35, 3.A.1.15.-, 7.2.2.c
   H2O [cytosol] + ATP [cytosol] + Mn2+ [extracellular space] => H+ [cytosol] + ADP [cytosol] + Phosphate [cytosol] + Mn2+ [cytosol]
   Genes: TRUNC_050__k141_21507_92

2. Bacterial Gram-negative biomass reaction
   34.9229 H2O + 0.00338811 TPP + 0.00338811 Putrescine + 0.00729445 Fe2+ + 0.00729445 fe3 + 40.1655 ATP + 0.00338811 NAD + 0.00338811 NADP + 0.00338811 CoA + 0.136423 UTP + 0.00338811 FAD + 0.145888 L-Methionine + 0.00338811 S-Adenosyl-L-methionine + 0.204842 L-Serine + 0.249808 L-Glutamate + 0.249808 L-Glutamine + 0.00338811 Heme + 0.203372 GTP + 0.228824 L-Aspartate + 0.581552 Glycine + 0.487625 L-Alanine + 0.228824 L-Asparagine + 0.00338811 GSH + 0.00729445 Sulfate + 0.00338811 Riboflavin + 0.126318 CTP + 0.0539585 L-Tryptophan + 0.175865 L-Phenylalanine + 0.130899 L-Tyrosine + 0.240815 L-Threonine + 0.0869331 L-Cysteine + 0.00338811 Tetrahydrofolate + 0.00338811 10-Formyltetrahydrofolate + 0.00338811 5-Methyltetrahydrofolate + 0.427671 L-Leucine + 0.0246833 dATP + 0.0899308 L-Histidine + 0.401691 L-Valine + 0.0254861 dCTP + 0.0254861 dGTP + 0.00338811 Spermidine + 0.0246833 TTP + 0.275788 L-Isoleucine + 0.013799 Bactoprenyl diphosphate + 0.00729445 Mn2+ + 0.280784 L-Arginine + 0.00338811 ACP + 0.00729445 Ca2+ + 0.209839 L-Proline + 0.00338811 Calomide + 0.00729445 Co2+ + 0.00729445 Cu2+ + 0.00338811 Menaquinone 8 + 0.00338811 2-Demethylmenaquinone 8 + 0.00729445 K+ + 0.00729445 Mg + 0.0104044 phosphatidylethanolamine dioctadecanoyl + 0.00729445 Zn2+ + 0.0104044 Diisoheptadecanoylphosphatidylethanolamine + 0.0104044 Dianteisoheptadecanoylphosphatidylethanolamine + 0.325749 L-Lysine + 0.00729445 Cl- + 0.00338811 Pyridoxal phosphate + 0.00338811 Siroheme + 0.0104044 Phosphatidylglycerol dioctadecanoyl + 0.0104044 Stearoylcardiolipin (B. subtilis) + 0.0104044 Diisoheptadecanoylphosphatidylglycerol + 0.0104044 Isoheptadecanoylcardiolipin (B. subtilis) + 0.0104044 Dianteisoheptadecanoylphosphatidylglycerol + 0.0104044 Anteisoheptadecanoylcardiolipin (B. subtilis) + 0.013799 core oligosaccharide lipid A + 0.013799 Peptidoglycan polymer (n subunits) => 40 H+ + 40 ADP + 39.9927 Phosphate + 0.731928 PPi + 0.00338811 Cobinamide + 0.00338811 apo-ACP + 0.00338811 Dimethylbenzimidazole + 0.013799 Peptidoglycan polymer (n-1 subunits) + Biomass  (cytosol)

3. Nicotinate-nucleotide:dimethylbenzimidazole phospho-D-ribosyltransferase, EC 2.4.2.21
   Nicotinate ribonucleotide + Dimethylbenzimidazole <=> H+ + Niacin + alpha-Ribazole 5'-phosphate  (cytosol)
   KEGG R04148; MetaNetX MNXR101979

4. Nicotinic acid transport via proton symport (periplasm)
   H+ [extracellular space] + Niacin [extracellular space] <=> H+ [cytosol] + Niacin [cytosol]

5. alpha-ribazole 5-phosphate phosphatase, EC 3.1.3.73
   H2O + alpha-Ribazole 5'-phosphate => Phosphate + alpha-Ribazole  (cytosol)
   KEGG R04594; MetaNetX MNXR104116

6. Adenosylcobalamin 5'-phosphate synthase, EC 2.7.8.26
   alpha-Ribazole + Adenosylcobinamide-GDP <=> H+ + GMP + Calomide  (cytosol)
   KEGG R05223; MetaNetX MNXR95469

7. ATP:GMP phosphotransferase, EC 2.7.4.8
   H+ + ATP + GMP <=> ADP + GDP  (cytosol)
   KEGG R00332; MetaNetX MNXR100144

8. Peptidoglycan subunit synthesis
   Undecaprenyl-diphospho-N-acetylmuramoyl--N-acetylglucosamine-L-ala-D-glu-meso-2-6-diaminopimeloyl-D-ala-D-ala + Peptidoglycan polymer (n-1 subunits) <=> Bactoprenyl diphosphate + Peptidoglycan polymer (n subunits)  (cytosol)

9. manganese transport in via proton antiport, EC 2.A.55.-.-
   2 H+ [cytosol] + Mn2+ [extracellular space] <=> Mn2+ [cytosol] + 2 H+ [extracellular space]

10. sulfate-transporting ATPase, EC 3.6.3.25
   H2O [cytosol] + ATP [cytosol] + Sulfate [extracellular space] => H+ [cytosol] + ADP [cytosol] + Phosphate [cytosol] + Sulfate [cytosol]
   Genes: TRUNC_050__k141_21507_128 or TRUNC_050__k141_21507_132 or TRUNC_050__k141_21507_133
   MetaNetX MNXR104655

11. ATP phosphohydrolase (glycerol-3-phosphate-importing), EC 3.6.3.20, 7.6.2.j
   H2O [cytosol] + ATP [cytosol] + Glycerol-3-phosphate [extracellular space] => H+ [cytosol] + ADP [cytosol] + Phosphate [cytosol] + Glycerol-3-phosphate [cytosol]
   Genes: TRUNC_050__k141_21507_134
   MetaNetX MNXR100320

12. glycerol-3-phosphate acyltransferase (C14:0), EC 2.3.1.15
   Glycerol-3-phosphate + Myristoyl-ACP <=> ACP + 1-tetradecanoyl-sn-glycerol 3-phosphate  (cytosol)
   MetaNetX MNXR120583

13. Phosphatidylglycerol synthase (n-C18:0), EC 2.7.8.5
   Glycerol-3-phosphate + CDP-1,2-dioctadecanoylglycerol => CMP + Phosphatidylglycerophosphate dioctadecanoyl  (cytosol)

14. phosphatidylglycerol phosphate phosphatase (n-C18:0), EC 3.1.3.27
   H2O + Phosphatidylglycerophosphate dioctadecanoyl => H+ + Phosphate + Phosphatidylglycerol dioctadecanoyl  (cytosol)

15. stearoyl-cardiolipin synthase
   2 Phosphatidylglycerol dioctadecanoyl <=> Glycerol + Stearoylcardiolipin (B. subtilis)  (cytosol)

16. Glycerol:NAD+ oxidoreductase, EC 1.1.1.1
   NAD + Glycerol <=> H+ + NADH + D-Glyceraldehyde  (cytosol)
   KEGG R01036; MetaNetX MNXR95709

17. Glyceraldehyde transport via diffusion (extracellular to periplasm)
   D-Glyceraldehyde [cytosol] <=> D-Glyceraldehyde [extracellular space]

18. isoheptadecanoyl-cardiolipin synthase
   2 Diisoheptadecanoylphosphatidylglycerol <=> Glycerol + Isoheptadecanoylcardiolipin (B. subtilis)  (cytosol)

19. anteisoheptadecanoyl-cardiolipin synthase
   2 Dianteisoheptadecanoylphosphatidylglycerol <=> Glycerol + Anteisoheptadecanoylcardiolipin (B. subtilis)  (cytosol)

20. glycerol:NAD+ 2-oxidoreductase, EC 1.1.1.6
   NAD + Glycerol <=> H+ + NADH + Glycerone  (cytosol)
   KEGG R01034; MetaNetX MNXR100326

21. acyl-CoA:sn-glycerol-3-phosphate 1-O-acyltransferase, EC 2.3.1.15
   Glycerol-3-phosphate + strcoa => CoA + 1-octadecanoyl-sn-glycerol 3-phosphate  (cytosol)

22. stearoyl-1-acylglycerol-3-phosphate O-acyltransferase, EC 2.3.1.51
   H+ + strcoa + 1-octadecanoyl-sn-glycerol 3-phosphate => CoA + 1,2-dioctadecanoyl-sn-glycerol 3-phosphate  (cytosol)

23. CDP-diacylglycerol synthetase (n-C18:0), EC 2.7.7.41
   CTP + 1,2-dioctadecanoyl-sn-glycerol 3-phosphate => H+ + PPi + CDP-1,2-dioctadecanoylglycerol  (cytosol)

24. Phosphatidylserine syntase (n-C18:0), EC 2.7.8.8
   L-Serine + CDP-1,2-dioctadecanoylglycerol => 2 H+ + CMP + phosphatidylserine dioctadecanoyl  (cytosol)

25. isoheptadecanoyl-glycerol-3-phosphate O-acyltransferase, EC 2.3.1.15
   Glycerol-3-phosphate + fa11coa => CoA + 1-isoheptadecanoyl-sn-glycerol 3-phosphate  (cytosol)

26. isoheptadecanoyl-1-acylglycerol-3-phosphate O-acyltransferase, EC 2.3.1.51
   fa11coa + 1-isoheptadecanoyl-sn-glycerol 3-phosphate => H+ + CoA + 1,2-diisoheptadecanoyl-sn-glycerol 3-phosphate  (cytosol)

27. isoheptadecanoyl-phosphatidate cytidylyltransferase, EC 2.7.7.41
   CTP + 1,2-diisoheptadecanoyl-sn-glycerol 3-phosphate <=> H+ + PPi + CDP-1,2-diisoheptadecanoylglycerol  (cytosol)

28. isoheptadecanoyl-CDPdiacylglycerol-serine O-phosphatidyltransferase, EC 2.7.8.8
   L-Serine + CDP-1,2-diisoheptadecanoylglycerol => 2 H+ + CMP + Diisoheptadecanoylphosphatidylserine  (cytosol)

29. isoheptadecanoyl-CDPdiacylglycerol:sn-glycerol-3-phosphate 3-phosphatidyltransferase, EC 2.7.8.5
   Glycerol-3-phosphate + CDP-1,2-diisoheptadecanoylglycerol <=> CMP + Diisoheptadecanoylphosphatidylglycerophosphate  (cytosol)

30. isoheptadecanoyl-Phosphatidylglycerophosphate phosphohydrolase, EC 3.1.3.27
   H2O + Diisoheptadecanoylphosphatidylglycerophosphate => H+ + Phosphate + Diisoheptadecanoylphosphatidylglycerol  (cytosol)

31. anteisoheptadecanoyl-glycerol-3-phosphate O-acyltransferase, EC 2.3.1.15
   Glycerol-3-phosphate + fa12coa => CoA + 1-anteisoheptadecanoyl-sn-glycerol 3-phosphate  (cytosol)

32. anteisoheptadecanoyl-1-acylglycerol-3-phosphate O-acyltransferase, EC 2.3.1.51
   fa12coa + 1-anteisoheptadecanoyl-sn-glycerol 3-phosphate => H+ + CoA + 1,2-dianteisoheptadecanoyl-sn-glycerol 3-phosphate  (cytosol)

33. anteisoheptadecanoyl-phosphatidate cytidylyltransferase, EC 2.7.7.41
   CTP + 1,2-dianteisoheptadecanoyl-sn-glycerol 3-phosphate <=> H+ + PPi + CDP-1,2-dianteisoheptadecanoylglycerol  (cytosol)

34. anteisoheptadecanoyl-CDPdiacylglycerol-serine O-phosphatidyltransferase, EC 2.7.8.8
   L-Serine + CDP-1,2-dianteisoheptadecanoylglycerol => 2 H+ + CMP + Dianteisoheptadecanoylphosphatidylserine  (cytosol)

35. anteisoheptadecanoyl-CDPdiacylglycerol:sn-glycerol-3-phosphate 3-phosphatidyltransferase, EC 2.7.8.5
   Glycerol-3-phosphate + CDP-1,2-dianteisoheptadecanoylglycerol <=> CMP + Dianteisoheptadecanoylphosphatidylglycerophosphate  (cytosol)

36. anteisoheptadecanoyl-Phosphatidylglycerophosphate phosphohydrolase, EC 3.1.3.27
   H2O + Dianteisoheptadecanoylphosphatidylglycerophosphate => H+ + Phosphate + Dianteisoheptadecanoylphosphatidylglycerol  (cytosol)

37. putrescine transport via ABC system, EC 3.6.3.31
   H2O [cytosol] + ATP [cytosol] + Putrescine [extracellular space] => H+ [cytosol] + Putrescine [cytosol] + ADP [cytosol] + Phosphate [cytosol]
   Genes: TRUNC_050__k141_21507_134
   MetaNetX MNXR103338

38. putrescine:pyruvate aminotransferase, EC 2.6.1.113
   Pyruvate + Putrescine <=> L-Alanine + 4-Aminobutanal  (cytosol)
   KEGG R08714; MetaNetX MNXR112228

39. UDP-N-acetylmuramate:L-alanine ligase (ADP-forming), EC 6.3.2.8
   ATP + L-Alanine + UDP-MurNAc => H+ + ADP + Phosphate + UDP-N-acetylmuramoyl-L-alanine  (cytosol)
   MetaNetX MNXR105039

40. UDP-N-acetylmuramoyl-L-alanine:D-glutamate ligase(ADP-forming), EC 6.3.2.9
   ATP + D-Glutamate + UDP-N-acetylmuramoyl-L-alanine => H+ + ADP + Phosphate + UDP-N-acetylmuramoyl-L-alanyl-D-glutamate  (cytosol)
   KEGG R02783; MetaNetX MNXR105038

41. UDP-N-acetylmuramoyl-L-alanyl-D-glutamate:(L)-meso-2,6-diaminoheptanedioate gamma-ligase (ADP-forming), EC 6.3.2.13
   ATP + meso-2,6-Diaminopimelate + UDP-N-acetylmuramoyl-L-alanyl-D-glutamate => H+ + ADP + Phosphate + UDP-N-acetylmuramoyl-L-alanyl-D-gamma-glutamyl-meso-2-6-diaminopimelate  (cytosol)
   KEGG R02788; MetaNetX MNXR107722

42. UDP-N-acetylmuramoyl-L-alanyl-D-glutamyl-meso-2,6-diaminoheptanedioate:D-alanyl-D-alanine ligase(ADP-forming), EC 6.3.2.10, 6.3.2.15
   ATP + Ala-Ala + UDP-N-acetylmuramoyl-L-alanyl-D-gamma-glutamyl-meso-2-6-diaminopimelate => H+ + ADP + Phosphate + UDP-N-acetylmuramoyl-L-alanyl-D-glutamyl-6-carboxy-L-lysyl-D-alanyl- D-alanine  (cytosol)
   KEGG R04617; MetaNetX MNXR109004

43. UDP-N-acetylmuramoyl-L-alanyl-gamma-D-glutamyl-meso-2,6-diaminopimeloyl-D-alanyl-D-alanine:undecaprenyl-phosphate phospho-N-acetylmuramoyl-pentapeptide-transferase, EC 2.7.8.13
   Undecaprenylphosphate + UDP-N-acetylmuramoyl-L-alanyl-D-glutamyl-6-carboxy-L-lysyl-D-alanyl- D-alanine <=> UMP + Undecaprenyl-diphospho-N-acetylmuramoyl-L-alanyl-D-glutamyl-meso-2-6-diaminopimeloyl-D-alanyl-D-alanine  (cytosol)

44. UDP-N-acetyl-D-glucosamine:undecaprenyl-diphospho-N-acetylmuramoyl-L-alanyl-gamma-D-glutamyl-meso-2,6-diaminopimeloyl-D-alanyl-D-alanine 4-beta-N-acetylglucosaminlytransferase, EC 2.4.1.227
   UDP-N-acetylglucosamine + Undecaprenyl-diphospho-N-acetylmuramoyl-L-alanyl-D-glutamyl-meso-2-6-diaminopimeloyl-D-alanyl-D-alanine <=> UDP + Undecaprenyl-diphospho-N-acetylmuramoyl--N-acetylglucosamine-L-ala-D-glu-meso-2-6-diaminopimeloyl-D-ala-D-ala  (cytosol)

45. L-arginine:pyruvate aminotransferase, EC 2.6.1.84
   Pyruvate + L-Arginine <=> L-Alanine + 2-Oxo-5-guanidinopentanoate  (cytosol)
   KEGG R08197; MetaNetX MNXR96038

46. L-Arginine pyruvate transaminase, EC 2.6.1.84
   Pyruvate + L-Arginine <=> L-Alanine + 2-Oxoarginine  (cytosol)
   KEGG R08197; MetaNetX MNXR96038

47. Oxoarginine decarboxylase, EC 4.1.1.75
   H+ + 2-Oxoarginine => CO2 + 4-Guanidinobutanal  (cytosol)
   KEGG R03178; MetaNetX MNXR102132

48. L-arabinose transport via ABC system
   H2O [cytosol] + ATP [cytosol] + L-Arabinose [extracellular space] => H+ [cytosol] + ADP [cytosol] + Phosphate [cytosol] + L-Arabinose [cytosol]

49. spermidine transport via ABC system, EC 3.6.3.31
   H2O [cytosol] + ATP [cytosol] + Spermidine [extracellular space] => H+ [cytosol] + ADP [cytosol] + Phosphate [cytosol] + Spermidine [cytosol]
   Genes: TRUNC_050__k141_21507_134
   MetaNetX MNXR104494

50. thiosulfate transport via ABC system, EC 3.6.3.25, 7.3.2.d
   H2O [cytosol] + ATP [cytosol] + H2S2O3 [extracellular space] => H+ [cytosol] + ADP [cytosol] + Phosphate [cytosol] + H2S2O3 [cytosol]
   Genes: TRUNC_050__k141_21507_128 or TRUNC_050__k141_21507_132 or TRUNC_050__k141_21507_133
   MetaNetX MNXR104964

51. ATP phosphohydrolase (ferric-ion-transporting), EC 3.6.3.30, 7.2.2.e
   H2O [cytosol] + ATP [cytosol] + fe3 [extracellular space] => H+ [cytosol] + fe3 [cytosol] + ADP [cytosol] + Phosphate [cytosol]
   Genes: TRUNC_050__k141_16170_11
   MetaNetX MNXR99525

52. Fe(III) reduction
   2 fe3 + FADH2 => 3 H+ + 2 Fe2+ + FAD  (cytosol)

53. sirohydrochlorin ferrochelatase
   Fe2+ + Sirohydrochlorin <=> 2 H+ + Siroheme  (cytosol)

54. Transport of Fe2+
   H+ [extracellular space] + Fe2+ [extracellular space] <=> H+ [cytosol] + Fe2+ [cytosol]
   MetaNetX MNXR99501

55. Na+/malate symporter
   L-Malate [extracellular space] + 2 Na+ [extracellular space] <=> L-Malate [cytosol] + 2 Na+ [cytosol]
   Genes: TRUNC_050__k141_21507_109

56. Maltose permease MAL31, EC 2.A.56.-.-
   L-Malate [extracellular space] + 2 H+ [extracellular space] <=> 2 H+ [cytosol] + L-Malate [cytosol]
   Genes: TRUNC_050__k141_21507_109

57. transport of malate [extraorganism-cytosol](secondary symport) TDT family
   H+ [extracellular space] + L-Malate [periplasm] <=> H+ [cytosol] + L-Malate [cytosol]
   Genes: TRUNC_050__k141_21507_109

58. L-valine transport in via sodium symport
   Na+ [extracellular space] + L-Valine [extracellular space] <=> L-Valine [cytosol] + Na+ [cytosol]
   Genes: TRUNC_050__k141_21924_62
   MetaNetX MNXR105189

59. L-valine transport in via proton symport
   L-Valine [extracellular space] + H+ [extracellular space] <=> H+ [cytosol] + L-Valine [cytosol]
   Genes: TRUNC_050__k141_21924_62

60. folate transport via proton simport
   H+ [extracellular space] + Folate [extracellular space] <=> H+ [cytosol] + Folate [cytosol]
   Genes: TRUNC_050__k141_50134_15

61. acetate reversible transport via proton symport, EC 2.A.1.13.-
   H+ [extracellular space] + Acetate [extracellular space] <=> H+ [cytosol] + Acetate [cytosol]
   Genes: TRUNC_050__k141_20443_140 or TRUNC_050__k141_31077_23 or TRUNC_050__k141_45374_6
   MetaNetX MNXR95429

62. Na+/Acetate symport (periplasm)
   Na+ [extracellular space] + Acetate [extracellular space] <=> Acetate [cytosol] + Na+ [cytosol]
   Genes: TRUNC_050__k141_20443_140 or TRUNC_050__k141_31077_23 or TRUNC_050__k141_45374_6

63. UDP-3-O-[(3R)-3-hydroxymyristoyl]-N-acetylglucosamine amidohydrolase, EC 3.5.1.108
   H2O + UDP-3-O-(beta-hydroxymyristoyl)-N-acetylglucosamine <=> Acetate + UDP-3-O-(beta-hydroxymyristoyl)-D-glucosamine  (cytosol)
   KEGG R04587; MetaNetX MNXR105110

64. (3R)-3-hydroxymyristoyl-[acyl-carrier protein]:UDP-3-O-[(3R)-3-hydroxymyristoyl]-alpha-D-glucosamine N-acetyltransferase, EC 2.3.1.191
   HMA + UDP-3-O-(beta-hydroxymyristoyl)-D-glucosamine => H+ + ACP + UDP-2,3-bis(3-hydroxytetradecanoyl)glucosamine  (cytosol)
   KEGG R04550; MetaNetX MNXR105007

65. UDP-2,3-bis[(3R)-3-hydroxymyristoyl]-alpha-D-glucosamine 2,3-bis[(3R)-3-hydroxymyristoyl]-beta-D-glucosaminyl 1-phosphate phosphohydrolase, EC 3.6.1.54
   H2O + UDP-2,3-bis(3-hydroxytetradecanoyl)glucosamine => 2 H+ + UMP + Lipid X  (cytosol)
   KEGG R04549; MetaNetX MNXR105170

66. UDP-2,3-bis(3-hydroxytetradecanoyl)glucosamine:2,3-bis-(3-hydroxytetradecanoyl)-alpha-D-glucosaminyl-1-phosphate 2,3-bis(3-hydroxytetradecanoyl)-glucosaminyltransferase, EC 2.4.1.182
   UDP-2,3-bis(3-hydroxytetradecanoyl)glucosamine + Lipid X <=> UDP + Lipid A disaccharide  (cytosol)
   KEGG R04606; MetaNetX MNXR101119

67. iron (II) transport via ABC system
   H2O [cytosol] + ATP [cytosol] + Fe2+ [extracellular space] => H+ [cytosol] + Fe2+ [cytosol] + ADP [cytosol] + Phosphate [cytosol]
   Genes: TRUNC_050__k141_16170_11

68. D-fructose transport via PEP:Pyr PTS
   Phosphoenolpyruvate [cytosol] + D-Fructose [extracellular space] => Pyruvate [cytosol] + D-fructose-1-phosphate [cytosol]
   Genes: TRUNC_050__k141_38696_6

69. 3-deoxy-D-manno-octulosonate D-arabinose-lyase (pyruvate-forming), EC 4.1.2.23
   KDO <=> Pyruvate + D-Arabinose  (cytosol)
   KEGG R01576; MetaNetX MNXR107061

70. (S)-Lactate:NAD+ oxidoreductase, EC 1.1.1.27
   NAD + L-Lactate <=> Pyruvate + H+ + NADH  (cytosol)
   KEGG R00703; MetaNetX MNXR101040

71. pyruvate reversible transport via proton symport
   H+ [extracellular space] + Pyruvate [extracellular space] <=> Pyruvate [cytosol] + H+ [cytosol]

72. (R)-Lactate:NAD+ oxidoreductase, EC 1.1.1.28
   NAD + D-Lactate <=> Pyruvate + H+ + NADH  (cytosol)
   KEGG R00704; MetaNetX MNXR101037

73. D-arabinose aldose-ketose-isomerase, EC 5.3.1.3
   D-Arabinose <=> D-Ribulose  (cytosol)
   KEGG R01577; MetaNetX MNXR95909

74. D-ribose aldose-ketose-isomerase, EC 5.3.1.20
   D-Ribose <=> D-Ribulose  (cytosol)
   KEGG R01081; MetaNetX MNXR106818

75. D-Arabinose transport via proton symport
   H+ [extracellular space] + D-Arabinose [extracellular space] <=> H+ [cytosol] + D-Arabinose [cytosol]

76. Na(+)-transporting ATPase, EC 3.6.3.7, 7.2.2.1, 7.2.2.3
   H2O [cytosol] + ATP [cytosol] + Na+ [cytosol] => H+ [cytosol] + ADP [cytosol] + Phosphate [cytosol] + Na+ [extracellular space]
   Genes: TRUNC_050__k141_21507_92 or TRUNC_050__k141_33473_16 or TRUNC_050__k141_33473_18
   MetaNetX MNXR101802

77. L-rhamnose transport via proton symport
   H+ [extracellular space] + L-Rhamnose [extracellular space] <=> H+ [cytosol] + L-Rhamnose [cytosol]
   Genes: TRUNC_050__k141_56741_11
   MetaNetX MNXR104041

78. cobalt (Co+2) transport out via proton antiport (periplasm)
   2 H+ [extracellular space] + Co2+ [cytosol] <=> 2 H+ [cytosol] + Co2+ [extracellular space]
   Genes: TRUNC_050__k141_21507_41 or TRUNC_050__k141_31077_23 or TRUNC_050__k141_31077_53 or TRUNC_050__k141_45374_6

79. copper transport out via proton antiport
   H+ [extracellular space] + Cu2+ [cytosol] <=> H+ [cytosol] + Cu2+ [extracellular space]
   Genes: TRUNC_050__k141_21507_41 or TRUNC_050__k141_31077_23 or TRUNC_050__k141_31077_53 or TRUNC_050__k141_45374_6

80. D-lactate transport via proton symport (periplasm)
   H+ [extracellular space] + D-Lactate [extracellular space] <=> H+ [cytosol] + D-Lactate [cytosol]
   Genes: TRUNC_050__k141_21507_109
   MetaNetX MNXR97838

81. transport of d-lactate [extraorganism-cytosol](secondary symport)
   H+ [extracellular space] + D-Lactate [periplasm] <=> H+ [cytosol] + D-Lactate [cytosol]
   Genes: TRUNC_050__k141_21507_109

82. Fructose transport via PEP:Pyr PTS (f6p generating) (periplasm)
   Phosphoenolpyruvate [cytosol] + D-Fructose [extracellular space] => Pyruvate [cytosol] + D-fructose-6-phosphate [cytosol]
   Genes: TRUNC_050__k141_38696_6

83. Glucosamine-6-phosphate deaminase
   H2O + D-Glucosamine1-phosphate <=> NH3 + D-fructose-6-phosphate  (cytosol)

84. K(+)-importing ATPase, EC 3.6.3.10, 3.6.3.12, 7.2.2.d
   H2O [cytosol] + ATP [cytosol] + K+ [extracellular space] => H+ [cytosol] + ADP [cytosol] + Phosphate [cytosol] + K+ [cytosol]
   Genes: TRUNC_050__k141_21507_92
   MetaNetX MNXR100657

85. maltotetraose transport via ABC system (periplasm), EC 3.6.3.18, 7.5.2.1
   H2O [cytosol] + ATP [cytosol] + Maltotetraose [extracellular space] => H+ [cytosol] + ADP [cytosol] + Phosphate [cytosol] + Maltotetraose [cytosol]
   Genes: TRUNC_050__k141_21507_134
   MetaNetX MNXR101360

86. Mg2+-importing ATPase, EC 3.6.3.2, 7.2.2.m
   H2O [cytosol] + ATP [cytosol] + Mg [extracellular space] => H+ [cytosol] + ADP [cytosol] + Phosphate [cytosol] + Mg [cytosol]
   Genes: TRUNC_050__k141_21507_92
   MetaNetX MNXR101505

87. nitric oxide transport via diffusion (extracellular to periplasm)
   NO [cytosol] <=> NO [extracellular space]
   Genes: TRUNC_050__k141_48685_8

88. zinc (Zn+2) transport out via proton antiport (periplasm)
   2 H+ [extracellular space] + Zn2+ [cytosol] <=> 2 H+ [cytosol] + Zn2+ [extracellular space]
   Genes: TRUNC_050__k141_21507_41 or TRUNC_050__k141_31077_23 or TRUNC_050__k141_31077_53 or TRUNC_050__k141_45374_6
   MetaNetX MNXR105278

89. maltose transport in via proton symport
   Maltose [extracellular space] + H+ [extracellular space] <=> H+ [cytosol] + Maltose [cytosol]
   Genes: TRUNC_050__k141_21507_134 or TRUNC_050__k141_56741_11
   MetaNetX MNXR101365

90. L-cysteine reversible transport via proton symport
   H+ [extracellular space] + L-Cysteine [extracellular space] <=> H+ [cytosol] + L-Cysteine [cytosol]
   Genes: TRUNC_050__k141_21507_41 or TRUNC_050__k141_31077_23 or TRUNC_050__k141_31077_53 or TRUNC_050__k141_45374_6
   MetaNetX MNXR97027

91. L-Glutamate:L-cysteine gamma-ligase (ADP-forming), EC 6.3.2.2
   ATP + L-Glutamate + L-Cysteine => H+ + ADP + Phosphate + gamma-Glutamylcysteine  (cytosol)
   KEGG R00894; MetaNetX MNXR100074

92. Succinate transport via ABC system
   H2O [cytosol] + ATP [cytosol] + Succinate [extracellular space] => H+ [cytosol] + ADP [cytosol] + Phosphate [cytosol] + Succinate [cytosol]
   Genes: TRUNC_050__k141_16170_11

93. Lead (Pb+2) ABC transporter
   H2O [cytosol] + ATP [cytosol] + Pb [cytosol] => H+ [cytosol] + ADP [cytosol] + Phosphate [cytosol] + Pb [extracellular space]
   Genes: TRUNC_050__k141_21507_41 or TRUNC_050__k141_31077_23 or TRUNC_050__k141_31077_53 or TRUNC_050__k141_45374_6 or TRUNC_050__k141_45374_8 or TRUNC_050__k141_55353_46

94. H+/K+ gastric/non-gastric P-ATPase and ABC ATPase
   H2O [cytosol] + ATP [cytosol] + K+ [extracellular space] => ADP [cytosol] + Phosphate [cytosol] + H+ [extracellular space] + K+ [cytosol]
   Genes: TRUNC_050__k141_21507_92
   MetaNetX MNXR100657

95. Na+/K+-exchanging ATPase
   H2O [cytosol] + ATP [cytosol] + Na+ [cytosol] + K+ [extracellular space] => H+ [cytosol] + ADP [cytosol] + Phosphate [cytosol] + Na+ [extracellular space] + K+ [cytosol]
   Genes: TRUNC_050__k141_21507_92

96. L-arabinose transport via ABC system
   H2O [cytosol] + ATP [cytosol] + D-Arabinose [extracellular space] => H+ [cytosol] + ADP [cytosol] + Phosphate [cytosol] + D-Arabinose [cytosol]

97. CoA transporter
   CoA [extracellular space] <=> CoA [cytosol]
   Genes: TRUNC_050__k141_30242_2

98. rxn11334
   H+ [extracellular space] + Nicotinamide [extracellular space] <=> H+ [cytosol] + Nicotinamide [cytosol]
   Genes: TRUNC_050__k141_16170_35

99. transport of lactate [extraorganism-cytosol](secondary symport)
   H+ [extracellular space] + L-Lactate [periplasm] <=> H+ [cytosol] + L-Lactate [cytosol]
   Genes: TRUNC_050__k141_21507_109

100. L-lactate reversible transport via proton symport
   H+ [extracellular space] + L-Lactate [extracellular space] <=> H+ [cytosol] + L-Lactate [cytosol]
   Genes: TRUNC_050__k141_21507_109
   MetaNetX MNXR101277

101. L-lactate transport out via proton antiport
   L-Lactate [cytosol] + H+ [extracellular space] => H+ [cytosol] + L-Lactate [extracellular space]
   Genes: TRUNC_050__k141_21507_109

102. transport of fumarate [extraorganism-cytosol](secondary symport)
   H+ [extracellular space] + Fumarate [periplasm] <=> H+ [cytosol] + Fumarate [cytosol]
   Genes: TRUNC_050__k141_16170_11

103. Transport of dicarboxylates, extracellular, EC 2.A.56.-.-
   2 H+ [extracellular space] + Fumarate [extracellular space] <=> 2 H+ [cytosol] + Fumarate [cytosol]
   Genes: TRUNC_050__k141_16170_11

104. FUMt3
   Fumarate [cytosol] + H+ [extracellular space] => H+ [cytosol] + Fumarate [extracellular space]
   Genes: TRUNC_050__k141_16170_11

105. 2-(Nomega-L-arginino)succinate arginine-lyase (fumarate-forming), EC 4.3.2.1
   L-Argininosuccinate <=> Fumarate + L-Arginine  (cytosol)
   MetaNetX MNXR95948

106. Arginine symporter
   H+ [extracellular space] + L-Arginine [extracellular space] <=> H+ [cytosol] + L-Arginine [cytosol]
   Genes: TRUNC_050__k141_21507_109

107. L-arginine transport out via proton antiport (cytoplasm to periplasm)
   H+ [extracellular space] + L-Arginine [cytosol] => H+ [cytosol] + L-Arginine [extracellular space]
   Genes: TRUNC_050__k141_21507_109

108. Fumarate dependent DHORD, EC 1.3.98.1
   Fumarate + S-Dihydroorotate => Succinate + Orotate  (cytosol)
   KEGG R01867; MetaNetX MNXR97425

109. transport of l-tyrosine [extraorganism-cytosol](secondary symport)
   H+ [extracellular space] + L-Tyrosine [periplasm] <=> H+ [cytosol] + L-Tyrosine [cytosol]
   Genes: TRUNC_050__k141_21507_109

110. TYRt6, EC 2.A.3.1.-
   H+ [extracellular space] + L-Tyrosine [extracellular space] <=> H+ [cytosol] + L-Tyrosine [cytosol]
   Genes: TRUNC_050__k141_21507_109
   MetaNetX MNXR105003

111. L-tyrosine transport in via proton antiport (vacuolar)
   L-Tyrosine [cytosol] + H+ [extracellular space] => H+ [cytosol] + L-Tyrosine [extracellular space]
   Genes: TRUNC_050__k141_21507_109

112. NADP transporter
   NADP [cytosol] <=> NADP [extracellular space]
   Genes: TRUNC_050__k141_16170_35 or TRUNC_050__k141_16170_37

113. NADH-Ubiquinone Oxidoreductase (Na+ translocating)
   H+ [cytosol] + NADH [cytosol] + 2 Na+ [cytosol] + Ubiquinone-8 [cytosol] => NAD [cytosol] + 2 Na+ [extracellular space] + Ubiquinol-8 [cytosol]
   Genes: TRUNC_050__k141_21507_109

114. D-mannose transport via ABC system
   H2O [cytosol] + ATP [cytosol] + D-Mannose [extracellular space] => H+ [cytosol] + ADP [cytosol] + Phosphate [cytosol] + D-Mannose [cytosol]

115. Deoxycholate transporter
   H+ [cytosol] + Deoxycholate [cytosol] <=> H+ [extracellular space] + Deoxycholate [extracellular space]

116. H2Ot5
   H2O [extracellular space] <=> H2O [cytosol]
   MetaNetX MNXR98641

117. Ammonia transport via diffusion
   NH3 [extracellular space] <=> NH3 [cytosol]
   MetaNetX MNXR101950

118. CO2 transporter via diffusion
   CO2 [extracellular space] <=> CO2 [cytosol]
   MetaNetX MNXR96810

119. O2 transport via diffusion
   O2 [extracellular space] <=> O2 [cytosol]
   MetaNetX MNXR102090

120. 5-Methylthio-D-ribose transport in/out via proton symport
   H+ [extracellular space] + 5-Methylthio-D-ribose [extracellular space] <=> H+ [cytosol] + 5-Methylthio-D-ribose [cytosol]

121. propionate transp or t in via proton symp or t, EC 2.A.20.-.-
   H+ [extracellular space] + Propionate [extracellular space] <=> H+ [cytosol] + Propionate [cytosol]

122. Urea transport via facilitate diffusion
   Urea [extracellular space] <=> Urea [cytosol]
   MetaNetX MNXR105156

123. (R)-Propane-1,2-diol transport via diffusion (extracellular to periplasm)
   (R)-1,2-Propanediol [cytosol] <=> (R)-1,2-Propanediol [extracellular space]
   MetaNetX MNXR94683

124. (S)-Propane-1,2-diol transport via diffusion (extracellular to periplasm)
   1,2-Propanediol [cytosol] <=> 1,2-Propanediol [extracellular space]

125. Cyanide transport via diffusion (extracellular to periplasm)
   HCN [cytosol] <=> HCN [extracellular space]

126. Dimethyl sulfoxide transport via diffusion (extracellular to periplasm)
   DMSO [cytosol] <=> DMSO [extracellular space]
   MetaNetX MNXR97533

127. Dimethyl sulfide transport via diffusion (extracellular to periplasm)
   Methyl sulfide [cytosol] <=> Methyl sulfide [extracellular space]

128. ethanol transport via diffusion (extracellular to periplasm)
   Ethanol [cytosol] <=> Ethanol [extracellular space]
   MetaNetX MNXR97980

129. formaldehyde transport via diffusion (extracellular to periplasm)
   Formaldehyde [cytosol] <=> Formaldehyde [extracellular space]

130. hydrogen peroxide transport via diffusion (external)
   H2O2 [cytosol] <=> H2O2 [extracellular space]
   MetaNetX MNXR98640

131. h2s transport (periplasm)
   H+ [cytosol] + H2S [cytosol] <=> H+ [extracellular space] + H2S [extracellular space]
   MetaNetX MNXR100494

132. hydrogen transport via diffusion (extracellular to periplasm)
   H2 [cytosol] <=> H2 [extracellular space]

133. Indole transport via diffusion (extracellular to periplasm)
   indol [cytosol] <=> indol [extracellular space]
   MetaNetX MNXR100836

134. molybdate transport via diffusion (extracellular to periplasm)
   Molybdate [cytosol] <=> Molybdate [extracellular space]